Pyrimidine metabolism in an organism or community that the file does not name
Subsystem of panmodel (Chrats-Melkonian/mi_cheese), a genome-scale metabolic model of an organism or community that the file does not name. It holds 3 reactions and 2 genes.
The model file names no subsystems; reactions are grouped by the subsystem or pathway that their identifiers have in BiGG, VMH, KEGG or MetaCyc, so a group may be only a fragment of its pathway.

1. Pyrimidine-nucleoside phosphorylase (cytosine) (PYNP1), EC 2.4.2.2
   Cytosine + Alpha-D-Ribose 1-phosphate <=> Cytidine + Phosphate  (cytosol)
   Genes: OG651

2. ITP:cytidine 5'-phosphotransferase (ITCY), EC 2.7.1.48
   Cytidine + ITP C10H11N4O14P3 => CMP C9H12N3O8P + H+ + IDP C10H11N4O11P2  (cytosol)
   Genes: OG1135

3. Uridine kinase (ITP:Uridine) (URIK3), EC 2.7.1.48
   ITP C10H11N4O14P3 + Uridine => H+ + IDP C10H11N4O11P2 + UMP C9H11N2O9P  (cytosol)
   Genes: OG1135